# Biosynthesis of secondary metabolites - Spiroplasma gladiatoris
KEGG pathway sgq01110
Organism: Spiroplasma gladiatoris (Prokaryotes > Bacteria > Mycoplasmatota > Spiroplasma)
Genes are placed on KEGG's reference pathway by orthology. The organism may not use every step.
Only part of this genome's gene assignments is listed here.
Class: Pathway map

C5 isoprenoid biosynthesis, non-mevalonate pathway (module M00096, partly present)
1) D-Glyceraldehyde 3-phosphate + Pyruvate <=> 1-Deoxy-D-xylulose 5-phosphate. Pyruvate + D-Glyceraldehyde 3-phosphate <=> 1-Deoxy-D-xylulose 5-phosphate + CO2 (R05636, EC 2.2.1.7). Catalysed by 1-deoxy-D-xylulose-5-phosphate synthase: dxs (SGLAD_v1c05080).
2) 1-Deoxy-D-xylulose 5-phosphate <=> 2-C-Methyl-D-erythritol 4-phosphate. 2-C-Methyl-D-erythritol 4-phosphate + NADP+ <=> 1-Deoxy-D-xylulose 5-phosphate + NADPH + H+ (R05688, EC 1.1.1.267). Catalysed by 1-deoxy-D-xylulose-5-phosphate reductoisomerase: dxr (SGLAD_v1c07100).
3) 2-C-Methyl-D-erythritol 4-phosphate <=> 4-(Cytidine 5'-diphospho)-2-C-methyl-D-erythritol. 2-C-Methyl-D-erythritol 4-phosphate + CTP <=> 4-(Cytidine 5'-diphospho)-2-C-methyl-D-erythritol + Diphosphate (R05633, EC 2.7.7.60). Catalysed by 2-C-methyl-D-erythritol 4-phosphate cytidylyltransferase: ispD (SGLAD_v1c00200).
4) 4-(Cytidine 5'-diphospho)-2-C-methyl-D-erythritol <=> 2-Phospho-4-(cytidine 5'-diphospho)-2-C-methyl-D-erythritol. 4-(Cytidine 5'-diphospho)-2-C-methyl-D-erythritol + ATP <=> 2-Phospho-4-(cytidine 5'-diphospho)-2-C-methyl-D-erythritol + ADP (R05634, EC 2.7.1.148). Catalysed by 4-diphosphocytidyl-2-C-methyl-D-erythritol kinase: ispE (SGLAD_v1c10110).
5) 2-Phospho-4-(cytidine 5'-diphospho)-2-C-methyl-D-erythritol <=> 2-C-Methyl-D-erythritol 2,4-cyclodiphosphate. 2-Phospho-4-(cytidine 5'-diphospho)-2-C-methyl-D-erythritol <=> 2-C-Methyl-D-erythritol 2,4-cyclodiphosphate + CMP (R05637, EC 4.6.1.12). Catalysed by 2-C-methyl-D-erythritol 2,4-cyclodiphosphate synthase: ispF (SGLAD_v1c09970).
6) 2-C-Methyl-D-erythritol 2,4-cyclodiphosphate <=> 1-Hydroxy-2-methyl-2-butenyl 4-diphosphate. 2-C-Methyl-D-erythritol 2,4-cyclodiphosphate + 2 Reduced ferredoxin <=> 1-Hydroxy-2-methyl-2-butenyl 4-diphosphate + H2O + 2 Oxidized ferredoxin (R08689, EC 1.17.7.1). Catalysed by (E)-4-hydroxy-3-methylbut-2-enyl-diphosphate synthase: ispG (SGLAD_v1c02880). Alternatively: 1-Hydroxy-2-methyl-2-butenyl 4-diphosphate + H2O + Oxidized flavodoxin <=> 2-C-Methyl-D-erythritol 2,4-cyclodiphosphate + Reduced flavodoxin (R10859, EC 1.17.7.3). Catalysed by (E)-4-hydroxy-3-methylbut-2-enyl-diphosphate synthase: ispG.
7) 1-Hydroxy-2-methyl-2-butenyl 4-diphosphate <=> Isopentenyl diphosphate. 1-Hydroxy-2-methyl-2-butenyl 4-diphosphate + 2 Reduced ferredoxin + 2 H+ <=> Isopentenyl diphosphate + 2 Oxidized ferredoxin + H2O (R05884, EC 1.17.7.4). Catalysed by 4-hydroxy-3-methylbut-2-en-1-yl diphosphate reductase: ispH (SGLAD_v1c06900).
8) Isopentenyl diphosphate <=> Dimethylallyl diphosphate. Reaction R01123.

Further reactions
- Glycine <=> L-Serine. 5,10-Methylenetetrahydrofolate + Glycine + H2O <=> Tetrahydrofolate + L-Serine (R00945, EC 2.1.2.1). Catalysed by glycine hydroxymethyltransferase: glyA (SGLAD_v1c05920).
- Glycine <=> Ammonia. Glycine + Tetrahydrofolate + NAD+ <=> 5,10-Methylenetetrahydrofolate + Ammonia + CO2 + NADH + H+ (R01221, EC 1.4.1.27). Catalysed by dihydrolipoyl dehydrogenase: pdhD (SGLAD_v1c05540).
- 5-Amino-6-(5'-phospho-D-ribitylamino)uracil <=> 5-Amino-6-(1-D-ribitylamino)uracil. 5-Amino-6-(5'-phospho-D-ribitylamino)uracil + H2O <=> 5-Amino-6-(1-D-ribitylamino)uracil + Orthophosphate (R07280, EC 3.1.3.104). Catalysed by 5-amino-6-(5-phospho-D-ribitylamino)uracil phosphatase: SGLAD_v1c01520, SGLAD_v1c09470.
- Riboflavin <=> FMN. ATP + Riboflavin <=> ADP + FMN (R00549, EC 2.7.1.26). Catalysed by riboflavin kinase / FMN adenylyltransferase: ribC (SGLAD_v1c04040), ribF (SGLAD_v1c04990).
- FMN <=> FAD. ATP + FMN <=> Diphosphate + FAD (R00161, EC 2.7.7.2). Catalysed by riboflavin kinase / FMN adenylyltransferase: ribC, ribF.
- Anthraniloyl-CoA <=> 2-Methylquinolin-4-ol. Anthraniloyl-CoA + 2 Malonyl-CoA <=> 2-Methylquinolin-4-ol + 3 CO2 + 3 CoA (R12049, EC 2.3.1.-). Catalysed by acyl carrier protein: acpP (SGLAD_v1c08840).
- L-Methionine <=> S-Adenosyl-L-methionine. Orthophosphate + Diphosphate + S-Adenosyl-L-methionine <=> ATP + L-Methionine + H2O (R00177, EC 2.5.1.6). Catalysed by S-adenosylmethionine synthetase: metK (SGLAD_v1c07940).
- L-Glutamine <=> Carbamoyl phosphate. 2 ATP + L-Glutamine + HCO3- + H2O <=> 2 ADP + Orthophosphate + L-Glutamate + Carbamoyl phosphate (R00575, EC 6.3.5.5). Catalysed by carbamoyl-phosphate synthase large subunit: carB (SGLAD_v1c05860); carbamoyl-phosphate synthase small subunit: carA (SGLAD_v1c05870).
- trans,trans-Farnesyl diphosphate <=> di-trans,poly-cis-Undecaprenyl diphosphate. trans,trans-Farnesyl diphosphate + 8 Isopentenyl diphosphate <=> di-trans,poly-cis-Undecaprenyl diphosphate + 8 Diphosphate (R06447, EC 2.5.1.31). Catalysed by undecaprenyl diphosphate synthase: uppS (SGLAD_v1c07120).
- Pyruvate <=> Phosphoenolpyruvate. ATP + Pyruvate <=> ADP + Phosphoenolpyruvate (R00200, EC 2.7.1.40). Catalysed by pyruvate kinase: SGLAD_v1c02240.
- Pyruvate <=> Acetyl-CoA. Pyruvate + CoA + NAD+ <=> Acetyl-CoA + CO2 + NADH + H+ (R00209, EC 1.2.1.104). Catalysed by pyruvate dehydrogenase E1 component subunit alpha: pdhA (SGLAD_v1c05570); pyruvate dehydrogenase E1 component subunit beta: pdhB (SGLAD_v1c05560); dihydrolipoyl dehydrogenase: pdhD; pyruvate dehydrogenase E2 component (dihydrolipoyllysine-residue acetyltransferase): pdhC (SGLAD_v1c05550).
- Dimethylallyl diphosphate <=> tRNA containing 6-isopentenyladenosine. Dimethylallyl diphosphate + tRNA adenine <=> Diphosphate + tRNA containing 6-isopentenyladenosine (R01122, EC 2.5.1.75). Catalysed by tRNA dimethylallyltransferase: miaA (SGLAD_v1c04180).
- Dimethylallyl diphosphate <=> 1-Hydroxy-2-methyl-2-butenyl 4-diphosphate. Dimethylallyl diphosphate + 2 Oxidized ferredoxin + H2O <=> 1-Hydroxy-2-methyl-2-butenyl 4-diphosphate + 2 Reduced ferredoxin + 2 H+ (R08210, EC 1.17.7.4). Catalysed by 4-hydroxy-3-methylbut-2-en-1-yl diphosphate reductase: ispH.
- 2-Oxoglutarate <=> Succinyl-CoA. 2-Oxoglutarate + CoA + NAD+ <=> Succinyl-CoA + CO2 + NADH + H+ (R08549, EC 1.2.1.105). Catalysed by dihydrolipoyl dehydrogenase: pdhD.
- 3-Phospho-D-glycerate <=> 3-Phospho-D-glyceroyl phosphate. ATP + 3-Phospho-D-glycerate <=> ADP + 3-Phospho-D-glyceroyl phosphate (R01512, EC 2.7.2.3). Catalysed by phosphoglycerate kinase: pgk (SGLAD_v1c08390).
- 2-Phospho-D-glycerate <=> Phosphoenolpyruvate. 2-Phospho-D-glycerate <=> Phosphoenolpyruvate + H2O (R00658, EC 4.2.1.11). Catalysed by enolase 1/2/3: eno (SGLAD_v1c02190).
- 2-Phospho-D-glycerate <=> 3-Phospho-D-glycerate (R01518, EC 5.4.2.12). Catalysed by 2,3-bisphosphoglycerate-independent phosphoglycerate mutase: gpmI (SGLAD_v1c01960).
- Ammonia <=> L-Glutamine. L-Glutamine + H2O <=> L-Glutamate + Ammonia (R00256, EC 6.3.5.5). Catalysed by carbamoyl-phosphate synthase large subunit: carB; carbamoyl-phosphate synthase small subunit: carA.
- L-Proline <=> (S)-1-Pyrroline-5-carboxylate. L-Proline + NAD+ <=> (S)-1-Pyrroline-5-carboxylate + NADH + H+ (R01248, EC 1.5.1.2). Catalysed by pyrroline-5-carboxylate reductase: proC (SGLAD_v1c05010).
- L-Proline <=> (S)-1-Pyrroline-5-carboxylate. L-Proline + NADP+ <=> (S)-1-Pyrroline-5-carboxylate + NADPH + H+ (R01251, EC 1.5.1.2). Catalysed by pyrroline-5-carboxylate reductase: proC.
- Phosphatidate <=> CDP-diacylglycerol. CTP + Phosphatidate <=> Diphosphate + CDP-diacylglycerol (R01799, EC 2.7.7.41). Catalysed by phosphatidate cytidylyltransferase: cdsA (SGLAD_v1c07110).
- Phosphatidate <=> 1-Acyl-sn-glycerol 3-phosphate. Phosphatidate + CoA <=> 1-Acyl-sn-glycerol 3-phosphate + Acyl-CoA (R02241, EC 2.3.1.51). Catalysed by 1-acyl-sn-glycerol-3-phosphate acyltransferase: plsC (SGLAD_v1c07200).
- sn-Glycerol 3-phosphate <=> Glycerone phosphate. sn-Glycerol 3-phosphate + NAD+ <=> Glycerone phosphate + NADH + H+ (R00842, EC 1.1.1.94). Catalysed by glycerol-3-phosphate dehydrogenase (NAD(P)+): gpsA (SGLAD_v1c03060).
- sn-Glycerol 3-phosphate <=> Glycerone phosphate. sn-Glycerol 3-phosphate + NADP+ <=> Glycerone phosphate + NADPH + H+ (R00844, EC 1.1.1.94). Catalysed by glycerol-3-phosphate dehydrogenase (NAD(P)+): gpsA.
- sn-Glycerol 3-phosphate <=> 1-Acyl-sn-glycerol 3-phosphate. Acyl phosphate + sn-Glycerol 3-phosphate <=> 1-Acyl-sn-glycerol 3-phosphate + Orthophosphate (R12241, EC 2.3.1.275). Catalysed by acyl phosphate:glycerol-3-phosphate acyltransferase: plsY (SGLAD_v1c04950).
- D-Ribulose 5-phosphate <=> D-Xylulose 5-phosphate (R01529, EC 5.1.3.1). Catalysed by ribulose-phosphate 3-epimerase: rpe (SGLAD_v1c08180).
- D-Fructose 6-phosphate <=> D-Fructose 1,6-bisphosphate. ATP + D-Fructose 6-phosphate <=> ADP + D-Fructose 1,6-bisphosphate (R00756, EC 2.7.1.11). Catalysed by 6-phosphofructokinase 1: pfkA (SGLAD_v1c02230).
- D-Glyceraldehyde 3-phosphate <=> Glycerone phosphate (R01015, EC 5.3.1.1). Catalysed by triosephosphate isomerase (TIM): tpiA (SGLAD_v1c01940).
- D-Glyceraldehyde 3-phosphate <=> 3-Phospho-D-glyceroyl phosphate. D-Glyceraldehyde 3-phosphate + Orthophosphate + NAD+ <=> 3-Phospho-D-glyceroyl phosphate + NADH + H+ (R01061, EC 1.2.1.12). Catalysed by glyceraldehyde 3-phosphate dehydrogenase (phosphorylating): gap (SGLAD_v1c08410).
- D-Glyceraldehyde 3-phosphate + D-Fructose 6-phosphate <=> D-Erythrose 4-phosphate + D-Xylulose 5-phosphate. D-Fructose 6-phosphate + D-Glyceraldehyde 3-phosphate <=> D-Erythrose 4-phosphate + D-Xylulose 5-phosphate (R01067, EC 2.2.1.1). Catalysed by transketolase: tkt (SGLAD_v1c04920).
- D-Glyceraldehyde 3-phosphate + Sedoheptulose 7-phosphate <=> D-Xylulose 5-phosphate + D-Ribose 5-phosphate. Sedoheptulose 7-phosphate + D-Glyceraldehyde 3-phosphate <=> D-Ribose 5-phosphate + D-Xylulose 5-phosphate (R01641, EC 2.2.1.1). Catalysed by transketolase: tkt.
- D-Ribose 5-phosphate <=> 5-Phospho-alpha-D-ribose 1-diphosphate. ATP + D-Ribose 5-phosphate <=> AMP + 5-Phospho-alpha-D-ribose 1-diphosphate (R01049, EC 2.7.6.1). Catalysed by ribose-phosphate pyrophosphokinase: prsA (SGLAD_v1c10090).
- D-Ribose 5-phosphate <=> D-Ribulose 5-phosphate (R01056, EC 5.3.1.6). Catalysed by ribose 5-phosphate isomerase B: rpiB (SGLAD_v1c00590).
- D-Fructose 6-phosphate <=> D-Fructose 1,6-bisphosphate. D-Fructose 1,6-bisphosphate + H2O <=> D-Fructose 6-phosphate + Orthophosphate (R00762, EC 3.1.3.11). Catalysed by fructose-1,6-bisphosphatase II: glpX (SGLAD_v1c02950).
- 2-Oxoadipate <=> Glutaryl-CoA. 2-Oxoadipate + CoA + NAD+ <=> Glutaryl-CoA + CO2 + NADH + H+ (R01933, EC 1.2.1.-). Catalysed by dihydrolipoyl dehydrogenase: pdhD.
- D-Glucose 1-phosphate <=> alpha-D-Glucose 6-phosphate (R00959, EC 5.4.2.2). Catalysed by phosphoglucomutase: manB (SGLAD_v1c03300).
- alpha-D-Glucose 6-phosphate <=> beta-D-Glucose 6-phosphate (R02739, EC 5.3.1.9). Catalysed by glucose-6-phosphate isomerase: pgi (SGLAD_v1c07750).
- 6-Phospho-D-gluconate <=> D-Ribulose 5-phosphate. 6-Phospho-D-gluconate + NADP+ <=> D-Ribulose 5-phosphate + CO2 + NADPH + H+ (R01528, EC 1.1.1.44). Catalysed by 6-phosphogluconate dehydrogenase: gnd (SGLAD_v1c02670).
- 6-Phospho-D-gluconate <=> D-Ribulose 5-phosphate. 6-Phospho-D-gluconate + NAD+ <=> D-Ribulose 5-phosphate + CO2 + NADH + H+ (R10221, EC 1.1.1.343). Catalysed by 6-phosphogluconate dehydrogenase: gnd.
- alpha-D-Glucose 6-phosphate <=> beta-D-Fructose 6-phosphate (R02740, EC 5.3.1.9). Catalysed by glucose-6-phosphate isomerase: pgi.
- alpha-D-Glucose 6-phosphate <=> D-Fructose 6-phosphate (R13199, EC 5.3.1.9). Catalysed by glucose-6-phosphate isomerase: pgi.
- D-Glucose 1-phosphate <=> D-Glucose 6-phosphate (R08639, EC 5.4.2.2). Catalysed by phosphoglucomutase: manB.
- D-Glucose 6-phosphate <=> D-Fructose 6-phosphate (R00771, EC 5.3.1.9). Catalysed by glucose-6-phosphate isomerase: pgi.
- Aminofructose 6-phosphate <=> Iminoerythrose 4-phosphate. Aminofructose 6-phosphate + D-Ribose 5-phosphate <=> Iminoerythrose 4-phosphate + Sedoheptulose 7-phosphate (R06590, EC 2.2.1.1). Catalysed by transketolase: tkt.
- AMP <=> ADP. ATP + AMP <=> 2 ADP (R00127, EC 2.7.4.3). Catalysed by adenylate kinase: adk (SGLAD_v1c09200).
- IMP <=> 1-(5'-Phosphoribosyl)-5-formamido-4-imidazolecarboxamide. IMP + H2O <=> 1-(5'-Phosphoribosyl)-5-formamido-4-imidazolecarboxamide (R01127, EC 3.5.4.10). Catalysed by phosphoribosylaminoimidazolecarboxamide formyltransferase / IMP cyclohydrolase: purH (SGLAD_v1c08480).
- IMP <=> Xanthosine 5'-phosphate. IMP + NAD+ + H2O <=> Xanthosine 5'-phosphate + NADH + H+ (R01130, EC 1.1.1.205). Catalysed by IMP dehydrogenase: guaB (SGLAD_v1c08870).
- Xanthosine 5'-phosphate <=> Xanthine. Xanthosine 5'-phosphate + Diphosphate <=> Xanthine + 5-Phospho-alpha-D-ribose 1-diphosphate (R02142, EC 2.4.2.8). Catalysed by hypoxanthine phosphoribosyltransferase: hprT (SGLAD_v1c02220), hprT (SGLAD_v1c10050).
- Xanthosine <=> Xanthine. Xanthosine + Orthophosphate <=> Xanthine + alpha-D-Ribose 1-phosphate (R02297, EC 2.4.2.1). Catalysed by purine-nucleoside phosphorylase: deoD (SGLAD_v1c01120).
- L-Asparagine <=> L-Aspartate. ATP + L-Aspartate + Ammonia <=> AMP + Diphosphate + L-Asparagine (R00483, EC 6.3.1.1). Catalysed by aspartate--ammonia ligase: asnA (SGLAD_v1c00190).
- (S)-Lactate <=> Pyruvate. (S)-Lactate + NAD+ <=> Pyruvate + NADH + H+ (R00703, EC 1.1.1.27). Catalysed by L-lactate dehydrogenase: ldh (SGLAD_v1c01040).
- Ethanol <=> Acetaldehyde. Ethanol + NAD+ <=> Acetaldehyde + NADH + H+ (R00754, EC 1.1.1.1). Catalysed by acetaldehyde dehydrogenase / alcohol dehydrogenase: adhE (SGLAD_v1c09030); alcohol dehydrogenase, propanol-preferring: adhP (SGLAD_v1c00430).
- 5-Phosphoribosylamine <=> 5-Phospho-alpha-D-ribose 1-diphosphate. 5-Phosphoribosylamine + Diphosphate + L-Glutamate <=> L-Glutamine + 5-Phospho-alpha-D-ribose 1-diphosphate + H2O (R01072, EC 2.4.2.14). Catalysed by amidophosphoribosyltransferase: purF (SGLAD_v1c08510).
- Apo-[acyl-carrier protein] <=> Acyl-carrier protein. CoA + Apo-[acyl-carrier protein] <=> Adenosine 3',5'-bisphosphate + Acyl-carrier protein (R01625, EC 2.7.8.7). Catalysed by holo-[acyl-carrier protein] synthase: acpS (SGLAD_v1c07230).
- 5-Phosphoribosylamine <=> 5'-Phosphoribosylglycinamide. ATP + 5-Phosphoribosylamine + Glycine <=> ADP + Orthophosphate + 5'-Phosphoribosylglycinamide (R04144, EC 6.3.4.13). Catalysed by phosphoribosylamine---glycine ligase: purD (SGLAD_v1c08470).
- 5'-Phosphoribosylglycinamide <=> 5'-Phosphoribosyl-N-formylglycinamide. 10-Formyltetrahydrofolate + 5'-Phosphoribosylglycinamide <=> Tetrahydrofolate + 5'-Phosphoribosyl-N-formylglycinamide (R04325, EC 2.1.2.2). Catalysed by phosphoribosylglycinamide formyltransferase 1: purN (SGLAD_v1c08490).
- 5'-Phosphoribosyl-N-formylglycinamide <=> 2-(Formamido)-N1-(5'-phosphoribosyl)acetamidine. ATP + 5'-Phosphoribosyl-N-formylglycinamide + L-Glutamine + H2O <=> ADP + Orthophosphate + 2-(Formamido)-N1-(5'-phosphoribosyl)acetamidine + L-Glutamate (R04463, EC 6.3.5.3). Catalysed by phosphoribosylformylglycinamidine synthase: purL (SGLAD_v1c08530).
- 2-(Formamido)-N1-(5'-phosphoribosyl)acetamidine <=> Aminoimidazole ribotide. ATP + 2-(Formamido)-N1-(5'-phosphoribosyl)acetamidine <=> ADP + Orthophosphate + Aminoimidazole ribotide (R04208, EC 6.3.3.1). Catalysed by phosphoribosylformylglycinamidine cyclo-ligase: purM (SGLAD_v1c08500).
- Aminoimidazole ribotide <=> 5-Carboxyamino-1-(5-phospho-D-ribosyl)imidazole. ATP + Aminoimidazole ribotide + HCO3- <=> ADP + Orthophosphate + 5-Carboxyamino-1-(5-phospho-D-ribosyl)imidazole (R07404, EC 6.3.4.18). Catalysed by 5-(carboxyamino)imidazole ribonucleotide synthase: purK (SGLAD_v1c08540).
- 5-Carboxyamino-1-(5-phospho-D-ribosyl)imidazole <=> 1-(5-Phospho-D-ribosyl)-5-amino-4-imidazolecarboxylate (R07405, EC 5.4.99.18). Catalysed by 5-(carboxyamino)imidazole ribonucleotide mutase: purE (SGLAD_v1c08550).
- 1-(5-Phospho-D-ribosyl)-5-amino-4-imidazolecarboxylate <=> 1-(5'-Phosphoribosyl)-5-amino-4-(N-succinocarboxamide)-imidazole. ATP + 1-(5-Phospho-D-ribosyl)-5-amino-4-imidazolecarboxylate + L-Aspartate <=> ADP + Orthophosphate + 1-(5'-Phosphoribosyl)-5-amino-4-(N-succinocarboxamide)-imidazole (R04591, EC 6.3.2.6). Catalysed by phosphoribosylaminoimidazole-succinocarboxamide synthase: purC (SGLAD_v1c08520).
- 1-(5'-Phosphoribosyl)-5-amino-4-(N-succinocarboxamide)-imidazole <=> 1-(5'-Phosphoribosyl)-5-amino-4-imidazolecarboxamide. 1-(5'-Phosphoribosyl)-5-amino-4-(N-succinocarboxamide)-imidazole <=> Fumarate + 1-(5'-Phosphoribosyl)-5-amino-4-imidazolecarboxamide (R04559, EC 4.3.2.2). Catalysed by adenylosuccinate lyase: purB (SGLAD_v1c10060).
- 1-(5'-Phosphoribosyl)-5-amino-4-imidazolecarboxamide <=> 1-(5'-Phosphoribosyl)-5-formamido-4-imidazolecarboxamide. 10-Formyltetrahydrofolate + 1-(5'-Phosphoribosyl)-5-amino-4-imidazolecarboxamide <=> Tetrahydrofolate + 1-(5'-Phosphoribosyl)-5-formamido-4-imidazolecarboxamide (R04560, EC 2.1.2.3). Catalysed by phosphoribosylaminoimidazolecarboxamide formyltransferase / IMP cyclohydrolase: purH.
- Links Sinigrin and Sinigrin-6-phosphate. Sinigrin + Protein N(pi)-phospho-L-histidine <=> Sinigrin-6-phosphate + Protein histidine (R13791, EC 2.7.1.-). Catalysed by beta-glucoside PTS system EIICBA component: SGLAD_v1c06370.
- D-Fructose <=> D-Fructose 6-phosphate. ATP + D-Fructose <=> ADP + D-Fructose 6-phosphate (R00760, EC 2.7.1.4). Catalysed by fructokinase: scrK (SGLAD_v1c05620).
- Sucrose <=> D-Fructose. Sucrose + H2O <=> D-Fructose + D-Glucose (R00801, EC 3.2.1.26). Catalysed by beta-fructofuranosidase: scrB (SGLAD_v1c07540).
- Enzyme N6-(dihydrolipoyl)lysine + NAD+ <=> Enzyme N6-(lipoyl)lysine + NADH + H+ (R07618, EC 1.8.1.4). Catalysed by dihydrolipoyl dehydrogenase: pdhD.
- Sinigrin-6-phosphate + H2O <=> Allyl isothiocyanate + Sulfate + D-Glucose 6-phosphate (R13792, EC 3.2.1.86). Catalysed by 6-phospho-beta-glucosidase: SGLAD_v1c05680, SGLAD_v1c06040, bglA (SGLAD_v1c06360).

Other genes on the map
- plsX (SGLAD_v1c08080): phosphate acyltransferase [K03621; EC 2.3.1.274]
